# Glycerophospholipid metabolism - Bacillus subtilis subsp. spizizenii W23
KEGG pathway bss00564
Organism: Bacillus subtilis subsp. spizizenii W23 (Prokaryotes > Bacteria > Bacilli > Bacillus)
Genes are placed on KEGG's reference pathway by orthology. The organism may not use every step.
Class: Metabolism > Lipid metabolism

## Phosphatidylethanolamine (PE) biosynthesis, PA => PS => PE (module M00093, complete in this genome)
(1) Phosphatidate => CDP-diacylglycerol. CTP + Phosphatidate <=> Diphosphate + CDP-diacylglycerol (R01799, EC 2.7.7.41). Catalysed by phosphatidate cytidylyltransferase: cdsA (BSUW23_08520).
(2) CDP-diacylglycerol => Phosphatidylserine. CDP-diacylglycerol + L-Serine <=> CMP + Phosphatidylserine (R01800, EC 2.7.8.8). Catalysed by CDP-diacylglycerol---serine O-phosphatidyltransferase: BSUW23_12890, pssA (BSUW23_01155).
(3) Phosphatidylserine => Phosphatidylethanolamine. Phosphatidylserine <=> Phosphatidylethanolamine + CO2 (R02055, EC 4.1.1.65). Catalysed by phosphatidylserine decarboxylase: psd (BSUW23_01165).

## Further reactions
- 1,2-Diacyl-sn-glycerol => Phosphatidate. ATP + 1,2-Diacyl-sn-glycerol <=> ADP + Phosphatidate (R02240, EC 2.7.1.107). Catalysed by diacylglycerol kinase (ATP): dagK (BSUW23_03410).
- sn-Glycero-3-phosphocholine => sn-Glycerol 3-phosphate + Choline. sn-Glycero-3-phosphocholine + H2O <=> Choline + sn-Glycerol 3-phosphate (R01030, EC 3.1.4.46). Catalysed by glycerophosphoryl diester phosphodiesterase: yqiK (BSUW23_11955), glpQ (BSUW23_01090), yhdW (BSUW23_04860), BSUW23_13910.
- sn-Glycerol 3-phosphate <=> Glycerone phosphate. sn-Glycerol 3-phosphate + NAD+ <=> Glycerone phosphate + NADH + H+ (R00842, EC 1.1.1.94). Catalysed by glycerol-3-phosphate dehydrogenase (NAD(P)+): gpsA (BSUW23_11200).
- 1-Acyl-sn-glycerol 3-phosphate => Phosphatidate. Phosphatidate + CoA <=> 1-Acyl-sn-glycerol 3-phosphate + Acyl-CoA (R02241, EC 2.3.1.51). Catalysed by 1-acyl-sn-glycerol-3-phosphate acyltransferase: plsC (BSUW23_04815).
- Glycerone phosphate => sn-Glycerol 1-phosphate. sn-Glycerol 1-phosphate + NAD+ <=> Glycerone phosphate + NADH + H+ (R05679, EC 1.1.1.261). Catalysed by glycerol-1-phosphate dehydrogenase [NAD(P)+]: araM (BSUW23_13975).
- sn-Glycerol 1-phosphate => Heptaprenylglyceryl phosphate. sn-Glycerol 1-phosphate + all-trans-Heptaprenyl diphosphate <=> Heptaprenylglyceryl phosphate + Diphosphate (R12699, EC 2.5.1.-). Catalysed by heptaprenylglyceryl phosphate synthase: pcrB (BSUW23_03350).
- Heptaprenylglycerol => Diacetylheptaprenylglycerol. Heptaprenylglycerol + 2 Acetyl-CoA <=> Diacetylheptaprenylglycerol + 2 CoA (R12701, EC 2.3.1.-). Catalysed by heptaprenylglycerol acetyltransferase: yvoF (BSUW23_17135).
- Glycerone phosphate => sn-Glycerol 1-phosphate. sn-Glycerol 1-phosphate + NADP+ <=> Glycerone phosphate + NADPH + H+ (R05680, EC 1.1.1.261). Catalysed by glycerol-1-phosphate dehydrogenase [NAD(P)+]: araM.
- sn-Glycerol 3-phosphate <=> Glycerone phosphate. sn-Glycerol 3-phosphate + NADP+ <=> Glycerone phosphate + NADPH + H+ (R00844, EC 1.1.1.94). Catalysed by glycerol-3-phosphate dehydrogenase (NAD(P)+): gpsA.
- sn-Glycerol 3-phosphate <=> Glycerone phosphate. sn-Glycerol 3-phosphate + FAD <=> Glycerone phosphate + FADH2 (R00848, EC 1.1.5.3). Catalysed by glycerol-3-phosphate dehydrogenase: glpD (BSUW23_04695).
- sn-Glycerol 3-phosphate => CDP-glycerol. CTP + sn-Glycerol 3-phosphate <=> Diphosphate + CDP-glycerol (R00856, EC 2.7.7.39). Catalysed by glycerol-3-phosphate cytidylyltransferase: tarD (BSUW23_17550).
- sn-Glycerol 3-phosphate => 1-Acyl-sn-glycerol 3-phosphate. Acyl phosphate + sn-Glycerol 3-phosphate <=> 1-Acyl-sn-glycerol 3-phosphate + Orthophosphate (R12241, EC 2.3.1.275). Catalysed by acyl phosphate:glycerol-3-phosphate acyltransferase: yneS (BSUW23_09290).
- sn-Glycero-3-phosphoethanolamine => Ethanolamine + sn-Glycerol 3-phosphate. sn-Glycero-3-phosphoethanolamine + H2O <=> Ethanolamine + sn-Glycerol 3-phosphate (R01470, EC 3.1.4.46). Catalysed by glycerophosphoryl diester phosphodiesterase: yqiK, glpQ, yhdW, BSUW23_13910.
- CDP-diacylglycerol => Phosphatidylglycerophosphate. CDP-diacylglycerol + sn-Glycerol 3-phosphate <=> CMP + Phosphatidylglycerophosphate (R01801, EC 2.7.8.5). Catalysed by CDP-diacylglycerol---glycerol-3-phosphate 3-phosphatidyltransferase: pgsA (BSUW23_08700).
- Phosphatidylglycerol => Cardiolipin. 2 Phosphatidylglycerol <=> Cardiolipin + Glycerol (R07390, EC 2.7.8.-). Catalysed by cardiolipin synthase A/B: clsA (BSUW23_18025), clsB (BSUW23_18370), ywiE (BSUW23_18395).

## Other genes on the map
- ytpA (BSUW23_14795): phospholipase component of bacilysocin synthesis or export [K01048; EC 3.1.1.5]

## Modules complete in this genome
- Phosphatidylethanolamine (PE) biosynthesis, PA => PS => PE (M00093)
